filtered-Reactions.tbl (DriesClose/Validation-PaRMMoSaHN): guanine and guanosine salvage
Organism: an organism or community that the file does not name
18 reactions and 6 genes.

1. Adenosine:phosphate alpha-D-ribosyltransferase (rxn01138_c0), EC 2.4.2.1
   Phosphate + Adenosine <=> Adenine + Ribose 1-phosphate  (cytosol)
   Genes: EABAIN_05330
   KEGG R01561; MetaNetX MNXR103343

2. AMP:diphosphate phospho-D-ribosyltransferase (rxn00139_c0), EC 2.4.2.7
   PRPP + Adenine => PPi + H+ + AMP  (cytosol)
   Genes: EABAIN_00100 or EABAIN_03250 or EABAIN_07840
   KEGG R00190; MetaNetX MNXR95482

3. Deoxyadenosine:orthophosphate ribosyltransferase (rxn01859_c0), EC 2.4.2.1
   Phosphate + Deoxyadenosine <=> Adenine + deoxyribose-1-phosphate  (cytosol)
   Genes: EABAIN_05330
   KEGG R02557; MetaNetX MNXR103344

4. Deoxyguanosine:orthophosphate ribosyltransferase (rxn01446_c0), EC 2.4.2.2, 2.4.2.4
   Phosphate + Deoxyguanosine <=> Guanine + deoxyribose-1-phosphate  (cytosol)
   Genes: EABAIN_05330 or EABAIN_07435
   KEGG R01969; MetaNetX MNXR103346

5. GMP:diphosphate 5-phospho-alpha-D-ribosyltransferase (rxn00915_c0), EC 2.4.2.7
   PRPP + Guanine => PPi + H+ + GMP  (cytosol)
   Genes: EABAIN_00100 or EABAIN_03250 or EABAIN_06105 or EABAIN_07840
   KEGG R01229; MetaNetX MNXR100409

6. guanosine:phosphate alpha-D-ribosyltransferase (rxn01548_c0), EC 2.4.2.1
   Phosphate + Guanosine <=> Ribose 1-phosphate + Guanine  (cytosol)
   Genes: EABAIN_05330
   KEGG R02147; MetaNetX MNXR103345

7. inosine:phosphate alpha-D-ribosyltransferase (rxn01358_c0), EC 2.4.2.1
   Phosphate + Inosine <=> Ribose 1-phosphate + HYXN  (cytosol)
   Genes: EABAIN_05330
   KEGG R01863; MetaNetX MNXR103347

8. IMP:diphosphate phospho-D-ribosyltransferase (rxn00836_c0), EC 2.4.2.8
   PRPP + HYXN => PPi + H+ + IMP  (cytosol)
   Genes: EABAIN_00100 or EABAIN_07840
   KEGG R01132; MetaNetX MNXR100752

9. Deoxyinosine:orthophosphate ribosyltransferase (rxn01985_c0), EC 2.4.2.2, 2.4.2.4
   Phosphate + Deoxyinosine <=> HYXN + deoxyribose-1-phosphate  (cytosol)
   Genes: EABAIN_05330 or EABAIN_07435
   KEGG R02748; MetaNetX MNXR103348

10. deoxyuridine:orthophosphate 2-deoxy-D-ribosyltransferase (rxn01799_c0), EC 2.4.2.2, 2.4.2.4
   Phosphate + Deoxyuridine <=> Uracil + deoxyribose-1-phosphate  (cytosol)
   Genes: EABAIN_05330 or EABAIN_07435
   KEGG R02484; MetaNetX MNXR97818

11. purine-nucleoside:phosphate ribosyltransferase (rxn01684_c0), EC 2.4.2.1
   Phosphate + Nebularine <=> Ribose 1-phosphate + Purine  (cytosol)
   Genes: EABAIN_05330
   KEGG R08368; MetaNetX MNXR103350

12. N-Ribosylnicotinamide:orthophosphate ribosyltransferase (rxn01646_c0), EC 2.4.2.1
   Phosphate + N-Ribosylnicotinamide => H+ + Ribose 1-phosphate + Nicotinamide  (cytosol)
   Genes: EABAIN_05330
   KEGG R02294; MetaNetX MNXR103048

13. Nicotinate D-ribonucleoside:orthophosphate ribosyltransferase (rxn01647_c0), EC 2.4.2.1
   Phosphate + Nicotinate D-ribonucleoside => H+ + Ribose 1-phosphate + Niacin  (cytosol)
   Genes: EABAIN_05330
   KEGG R02295; MetaNetX MNXR102011

14. Xanthosine:orthophosphate ribosyltransferase (rxn01649_c0), EC 2.4.2.1
   Phosphate + Xanthosine => Ribose 1-phosphate + XAN  (cytosol)
   Genes: EABAIN_05330
   KEGG R02297; MetaNetX MNXR103349

15. XMP:pyrophosphate phosphoribosyltransferase (rxn01544_c0), EC 2.4.2.22
   PRPP + XAN => PPi + H+ + XMP  (cytosol)
   Genes: EABAIN_00100 or EABAIN_06105 or EABAIN_07840
   KEGG R02142; MetaNetX MNXR105243

16. 6-thioinosine 5'-monophosphate:diphosphate phospho-D-ribosyltransferase (rxn11765_c0), EC 2.4.2.8
   PRPP + Mercaptopurine <=> PPi + 6-Thioinosine 5'-monophosphate  (cytosol)
   Genes: EABAIN_00100 or EABAIN_07840
   KEGG R08237; MetaNetX MNXR95099

17. 6-methylthiopurine 5'-monophosphate ribonucleotide:diphosphate phospho-D-ribosyltransferase (rxn11766_c0), EC 2.4.2.8
   PRPP + 6-Methylmercaptopurine => PPi + 6-Methylthioinosine-5'-monophosphate  (cytosol)
   Genes: EABAIN_00100 or EABAIN_07840
   KEGG R08238; MetaNetX MNXR111796

18. 6-thioguanosine monophosphate:diphosphate phospho-D-ribosyltransferase (rxn11773_c0), EC 2.4.2.8
   PRPP + Thioguanine <=> PPi + 6-Thioguanosine monophosphate  (cytosol)
   Genes: EABAIN_00100 or EABAIN_07840
   KEGG R08245; MetaNetX MNXR104799

Genes: EABAIN_00100, EABAIN_03250, EABAIN_07840, EABAIN_06105, EABAIN_05330, EABAIN_07435